A KEGG organism pathway
Organism: Liquorilactobacillus nagelii (Prokaryotes > Bacteria > Bacilli > Liquorilactobacillus) (part 5 of 5)
Genes are placed on KEGG's reference pathway by orthology. The organism may not use every step.

[Further reactions]
- Propanoate <=> Propanoyl phosphate. ATP + Propanoate <=> ADP + Propanoyl phosphate (R01353, EC 2.7.2.1, 2.7.2.15). Catalysed by acetate kinase: BSQ50_01685, BSQ50_04570, BSQ50_07705, BSQ50_08365; propionate kinase: BSQ50_09355.
- D-Tagatose 6-phosphate <=> D-Tagatose 1,6-bisphosphate. D-Tagatose 6-phosphate + ATP <=> D-Tagatose 1,6-bisphosphate + ADP (R03236, EC 2.7.1.11, 2.7.1.144). Catalysed by 6-phosphofructokinase 1: BSQ50_06330; tagatose 6-phosphate kinase: BSQ50_09185.
- D-Tagatose 1,6-bisphosphate <=> D-Glyceraldehyde 3-phosphate. D-Tagatose 1,6-bisphosphate <=> Glycerone phosphate + D-Glyceraldehyde 3-phosphate (R01069, EC 4.1.2.40). Catalysed by tagatose 1,6-diphosphate aldolase: BSQ50_09200.
- D-Tagatose 6-phosphate <=> D-Tagatose 1,6-bisphosphate. CTP + D-Tagatose 6-phosphate <=> CDP + D-Tagatose 1,6-bisphosphate (R03237, EC 2.7.1.11). Catalysed by 6-phosphofructokinase 1: BSQ50_06330.
- D-Tagatose 6-phosphate <=> D-Tagatose 1,6-bisphosphate. UTP + D-Tagatose 6-phosphate <=> UDP + D-Tagatose 1,6-bisphosphate (R03238, EC 2.7.1.11). Catalysed by 6-phosphofructokinase 1: BSQ50_06330.
- D-Tagatose 6-phosphate <=> D-Tagatose 1,6-bisphosphate. ITP + D-Tagatose 6-phosphate <=> IDP + D-Tagatose 1,6-bisphosphate (R03239, EC 2.7.1.11). Catalysed by 6-phosphofructokinase 1: BSQ50_06330.
- myo-Inositol 4-phosphate <=> myo-Inositol. myo-Inositol 4-phosphate + H2O <=> myo-Inositol + Orthophosphate (R01186, EC 3.1.3.25). Catalysed by myo-inositol-1(or 4)-monophosphatase: BSQ50_06965.
- Glycerone <=> Glycerone phosphate. Phosphoenolpyruvate + Glycerone <=> Pyruvate + Glycerone phosphate (R01012, EC 2.7.1.121). Catalysed by phosphoenolpyruvate---glycerone phosphotransferase subunit DhaK: BSQ50_05740; phosphoenolpyruvate---glycerone phosphotransferase subunit DhaL: BSQ50_05745; phosphoenolpyruvate---glycerone phosphotransferase subunit DhaM: BSQ50_05750.
- 3,4-Dihydroxymandelaldehyde <=> 3,4-Dihydroxyphenylethyleneglycol. 3,4-Dihydroxyphenylethyleneglycol + NAD+ <=> 3,4-Dihydroxymandelaldehyde + NADH + H+ (R04880, EC 1.1.1.1). Catalysed by acetaldehyde dehydrogenase / alcohol dehydrogenase: BSQ50_04565.
- Creatinine <=> N-Methylhydantoin. Creatinine + H2O <=> N-Methylhydantoin + Ammonia (R02922, EC 3.5.4.21). Catalysed by cytosine/creatinine deaminase: BSQ50_05570.
- 3'-Phosphoadenylyl sulfate <=> Adenylyl sulfate. 3'-Phosphoadenylyl sulfate + H2O <=> Adenylyl sulfate + Orthophosphate (R00508, EC 3.1.3.7). Catalysed by bifunctional oligoribonuclease and PAP phosphatase NrnA: BSQ50_03000.
- Galactitol <=> Galactitol 1-phosphate. Galactitol + Protein N(pi)-phospho-L-histidine <=> Galactitol 1-phosphate + Protein histidine (R05570, EC 2.7.1.200). Catalysed by galactitol PTS system EIIA component: BSQ50_09665; galactitol PTS system EIIB component: BSQ50_09660; galactitol PTS system EIIC component: BSQ50_09655.
- D-Galactose <=> D-Tagatose (R13545, EC 5.3.1.4). Catalysed by L-arabinose isomerase: BSQ50_09295.
- UDP-L-arabinose <=> UDP-L-arabinofuranose (R09009, EC 5.4.99.9). Catalysed by UDP-galactopyranose mutase: BSQ50_00355.
- D-Galactose 6-phosphate <=> D-Tagatose 6-phosphate (R03240, EC 5.3.1.26). Catalysed by galactose-6-phosphate isomerase: BSQ50_09205, BSQ50_09210.
- Raffinose <=> Melibiose. Raffinose + H2O <=> Melibiose + D-Fructose (R02410, EC 3.2.1.26). Catalysed by beta-fructofuranosidase: BSQ50_03380, BSQ50_04800, BSQ50_05085.
- Stachyose <=> D-Gal alpha 1->6D-Gal alpha 1->6D-Glucose. Stachyose + H2O <=> D-Gal alpha 1->6D-Gal alpha 1->6D-Glucose + D-Fructose (R03635, EC 3.2.1.26). Catalysed by beta-fructofuranosidase: BSQ50_03380, BSQ50_04800, BSQ50_05085.
- sn-Glycerol 3-phosphate <=> Glycerone phosphate. sn-Glycerol 3-phosphate + NAD+ <=> Glycerone phosphate + NADH + H+ (R00842, EC 1.1.1.94). Catalysed by glycerol-3-phosphate dehydrogenase (NAD(P)+): BSQ50_02545.
- sn-Glycerol 3-phosphate <=> Glycerone phosphate. sn-Glycerol 3-phosphate + NADP+ <=> Glycerone phosphate + NADPH + H+ (R00844, EC 1.1.1.94). Catalysed by glycerol-3-phosphate dehydrogenase (NAD(P)+): BSQ50_02545.
- sn-Glycerol 3-phosphate <=> Glycerol. ATP + Glycerol <=> ADP + sn-Glycerol 3-phosphate (R00847, EC 2.7.1.30). Catalysed by glycerol kinase: BSQ50_00530.
- sn-Glycerol 3-phosphate <=> Glycerone phosphate. sn-Glycerol 3-phosphate + FAD <=> Glycerone phosphate + FADH2 (R00848, EC 1.1.5.3). Catalysed by glycerol-3-phosphate dehydrogenase: BSQ50_00535.
- sn-Glycerol 3-phosphate <=> 1-Acyl-sn-glycerol 3-phosphate. Acyl phosphate + sn-Glycerol 3-phosphate <=> 1-Acyl-sn-glycerol 3-phosphate + Orthophosphate (R12241, EC 2.3.1.275). Catalysed by acyl phosphate:glycerol-3-phosphate acyltransferase: BSQ50_06120.
- 1,2-Diacyl-sn-glycerol <=> Phosphatidate. ATP + 1,2-Diacyl-sn-glycerol <=> ADP + Phosphatidate (R02240, EC 2.7.1.107). Catalysed by diacylglycerol kinase (ATP): BSQ50_00650, BSQ50_01565.
- Diglucosyldiacylglycerol <=> Glycerophosphoglycoglycerolipid. Phosphatidylglycerol + Diglucosyldiacylglycerol <=> 1,2-Diacyl-sn-glycerol + Glycerophosphoglycoglycerolipid (R05081, EC 2.7.8.20). Catalysed by lipoteichoic acid synthase: BSQ50_03170, BSQ50_07970.
- 1,2-Diacyl-sn-glycerol <=> 1,2-Diacyl-3-alpha-D-glucosyl-sn-glycerol. UDP-glucose + 1,2-Diacyl-sn-glycerol <=> UDP + 1,2-Diacyl-3-alpha-D-glucosyl-sn-glycerol (R10850, EC 2.4.1.337). Catalysed by 1,2-diacylglycerol 3-alpha-glucosyltransferase: BSQ50_07990.
- alpha-Kojibiosyldiacylglycerol <=> Glycerophosphoglycoglycerolipid. Phosphatidylglycerol + alpha-Kojibiosyldiacylglycerol <=> 1,2-Diacyl-sn-glycerol + Glycerophosphoglycoglycerolipid (R10849, EC 2.7.8.20). Catalysed by lipoteichoic acid synthase: BSQ50_03170, BSQ50_07970.
- N-Acetyl-D-glucosamine 6-phosphate <=> D-Glucosamine 6-phosphate. N-Acetyl-D-glucosamine 6-phosphate + H2O <=> D-Glucosamine 6-phosphate + Acetate (R02059, EC 3.5.1.25). Catalysed by N-acetylglucosamine-6-phosphate deacetylase: BSQ50_02060.
- N-Acetyl-D-glucosamine 6-phosphate <=> N-Acetylmuramic acid 6-phosphate. (R)-Lactate + N-Acetyl-D-glucosamine 6-phosphate <=> N-Acetylmuramic acid 6-phosphate + H2O (R08555, EC 4.2.1.126). Catalysed by N-acetylmuramic acid 6-phosphate etherase: BSQ50_05135.
- Pectate <=> 4-(4-Deoxy-alpha-D-gluc-4-enuronosyl)-D-galacturonate. Pectate <=> 4-(4-Deoxy-alpha-D-gluc-4-enuronosyl)-D-galacturonate + Pectate (R02361, EC 4.2.2.2). Catalysed by pectate lyase: BSQ50_05000.
- CDP-diacylglycerol <=> Phosphatidylglycerophosphate. CDP-diacylglycerol + sn-Glycerol 3-phosphate <=> CMP + Phosphatidylglycerophosphate (R01801, EC 2.7.8.5). Catalysed by CDP-diacylglycerol---glycerol-3-phosphate 3-phosphatidyltransferase: BSQ50_02865.
- Phosphatidylglycerophosphate <=> Phosphatidylglycerol. Phosphatidylglycerophosphate + H2O <=> Phosphatidylglycerol + Orthophosphate (R02029, EC 3.1.3.27). Catalysed by phosphatidylglycerophosphatase: BSQ50_07465.
- Cardiolipin <=> Phosphatidylglycerol. 2 Phosphatidylglycerol <=> Cardiolipin + Glycerol (R07390, EC 2.7.8.-). Catalysed by cardiolipin synthase A/B: BSQ50_04140.
- D-Glucose 6-phosphate <=> D-Glucose. ATP + D-Glucose <=> ADP + D-Glucose 6-phosphate (R00299, EC 2.7.1.2). Catalysed by glucokinase: BSQ50_07330.
- D-Glucose 6-phosphate <=> D-Fructose 6-phosphate (R00771, EC 5.3.1.9). Catalysed by glucose-6-phosphate isomerase: pgi.
- Cys-Gly <=> Glycine + L-Cysteine. Cys-Gly + H2O <=> L-Cysteine + Glycine (R00899, EC 3.4.11.2). Catalysed by aminopeptidase N: BSQ50_10530.
- R-S-Cysteinylglycine <=> S-Substituted L-cysteine. R-S-Cysteinylglycine + H2O <=> S-Substituted L-cysteine + Glycine (R04951, EC 3.4.11.2). Catalysed by aminopeptidase N: BSQ50_10530.
- Glutathione disulfide <=> Glutathione. 2 Glutathione + NADP+ <=> Glutathione disulfide + NADPH + H+ (R00115, EC 1.8.1.7). Catalysed by glutathione reductase (NADPH): BSQ50_03505, BSQ50_05295, BSQ50_11705.
- Glutathione disulfide <=> Glutathione. Hydrogen peroxide + 2 Glutathione <=> Glutathione disulfide + 2 H2O (R00274, EC 1.11.1.9). Catalysed by glutathione peroxidase: BSQ50_08795.
- L-Fuculose 1-phosphate <=> Glycerone phosphate. L-Fuculose 1-phosphate <=> Glycerone phosphate + (S)-Lactaldehyde (R02262, EC 4.1.2.17). Catalysed by L-fuculose-phosphate aldolase: BSQ50_09645.
- Peptide <=> L-Proline. Peptide + H2O <=> L-Proline + Peptide (R00135, EC 3.4.11.5). Catalysed by proline iminopeptidase: BSQ50_00795, BSQ50_09035.
- 4-Hydroxy-2-oxoglutarate <=> Glyoxylate. 4-Hydroxy-2-oxoglutarate <=> Pyruvate + Glyoxylate (R00470, EC 4.1.3.42). Catalysed by 2-dehydro-3-deoxyphosphogluconate aldolase / (4S)-4-hydroxy-2-oxoglutarate aldolase: BSQ50_09475, BSQ50_09510, BSQ50_09550.
- L-Asparagine <=> L-Aspartate. L-Asparagine + H2O <=> L-Aspartate + Ammonia (R00485, EC 3.5.1.1). Catalysed by L-asparaginase: BSQ50_08760.
- L-Asparagine <=> L-Aspartate. ATP + L-Aspartate + L-Glutamine + H2O <=> AMP + Diphosphate + L-Asparagine + L-Glutamate (R00578, EC 6.3.5.4). Catalysed by asparagine synthase (glutamine-hydrolysing): BSQ50_03675.
- ITP <=> IMP. ITP + H2O <=> IMP + Diphosphate (R00720, EC 3.6.1.66). Catalysed by XTP/dITP diphosphohydrolase: BSQ50_03055.
- ITP <=> IDP. ATP + IDP <=> ADP + ITP (R00722, EC 2.7.4.6). Catalysed by nucleoside-diphosphate kinase: BSQ50_05920.
- Ethanol <=> Acetaldehyde. Ethanol + NAD+ <=> Acetaldehyde + NADH + H+ (R00754, EC 1.1.1.1). Catalysed by acetaldehyde dehydrogenase / alcohol dehydrogenase: BSQ50_04565.
- D-Ribose <=> D-Ribose 5-phosphate. ATP + D-Ribose <=> ADP + D-Ribose 5-phosphate (R01051, EC 2.7.1.15). Catalysed by ribokinase: BSQ50_10085.
- ADP-ribose <=> D-Ribose 5-phosphate. ADP-ribose + H2O <=> AMP + D-Ribose 5-phosphate (R01054, EC 3.6.1.13, 3.6.1.-). Catalysed by ADP-ribose diphosphatase: BSQ50_07040.
- Butanal <=> Butanoyl-CoA. Butanal + CoA + NAD+ <=> Butanoyl-CoA + NADH + H+ (R01172, EC 1.2.1.10). Catalysed by acetaldehyde dehydrogenase / alcohol dehydrogenase: BSQ50_04565.
- O-Acetyl-L-homoserine <=> L-Homocysteine. O-Acetyl-L-homoserine + Hydrogen sulfide <=> L-Homocysteine + Acetate (R01287, EC 2.5.1.49). Catalysed by O-acetylhomoserine (thiol)-lyase: BSQ50_03720, BSQ50_08815.
- Acyl-[acyl-carrier protein] <=> trans-2,3-Dehydroacyl-[acyl-carrier protein]. Acyl-[acyl-carrier protein] + NADP+ <=> trans-2,3-Dehydroacyl-[acyl-carrier protein] + NADPH + H+ (R01404, EC 1.3.1.10). Catalysed by enoyl-[acyl-carrier protein] reductase I: BSQ50_02985.
- 5-Methylcytosine <=> Thymine. 5-Methylcytosine + H2O <=> Thymine + Ammonia (R01411, EC 3.5.4.1). Catalysed by cytosine/creatinine deaminase: BSQ50_05570.
- Pyridoxal <=> Pyridoxine. Pyridoxine + NADP+ <=> Pyridoxal + NADPH + H+ (R01708, EC 1.1.1.65). Catalysed by pyridoxine 4-dehydrogenase: BSQ50_03460.
- O-Acetyl-L-homoserine <=> L-Homoserine. Acetyl-CoA + L-Homoserine <=> CoA + O-Acetyl-L-homoserine (R01776, EC 2.3.1.31). Catalysed by homoserine O-succinyltransferase/O-acetyltransferase: BSQ50_08585.
- O-Acetyl-L-homoserine <=> L-Homocysteine. O-Acetyl-L-homoserine + Thiosulfate + Thioredoxin + H+ <=> L-Homocysteine + Sulfite + Thioredoxin disulfide + Acetate (R02026). Catalysed by O-acetylhomoserine (thiol)-lyase: BSQ50_03720, BSQ50_08815.
- D-Mannitol 1-phosphate <=> D-Fructose 6-phosphate. D-Mannitol 1-phosphate + NAD+ <=> D-Fructose 6-phosphate + NADH + H+ (R00758, EC 1.1.1.17). Catalysed by mannitol-1-phosphate 5-dehydrogenase: BSQ50_05700.
- Nicotinamide D-ribonucleotide <=> NAD+. ATP + Nicotinamide D-ribonucleotide <=> Diphosphate + NAD+ (R00137, EC 2.7.7.18). Catalysed by nicotinate-nucleotide adenylyltransferase: nadD.
- Propane-1-ol <=> Propanal. Propane-1-ol + NAD+ <=> Propanal + NADH + H+ (R02377, EC 1.1.1.202). Catalysed by 1,3-propanediol dehydrogenase: BSQ50_04605; 1-propanol dehydrogenase: BSQ50_09365.
- L-Rhamnose <=> L-Rhamnulose (R02437, EC 5.3.1.14). Catalysed by L-rhamnose isomerase: BSQ50_09690.
- L-Rhamnulose <=> L-Rhamnulose 1-phosphate. ATP + L-Rhamnulose <=> ADP + L-Rhamnulose 1-phosphate (R03014, EC 2.7.1.5). Catalysed by rhamnulokinase: BSQ50_09700.
- L-Rhamnulose 1-phosphate <=> Glycerone phosphate. L-Rhamnulose 1-phosphate <=> Glycerone phosphate + (S)-Lactaldehyde (R02263, EC 4.1.2.19). Catalysed by rhamnulose-1-phosphate aldolase: BSQ50_09685.
- Deoxyuridine <=> dUMP. ATP + Deoxyuridine <=> ADP + dUMP (R02099, EC 2.7.1.21). Catalysed by thymidine kinase: BSQ50_03810.
- Mannitol <=> D-Mannitol 1-phosphate. Protein N(pi)-phospho-L-histidine + Mannitol <=> Protein histidine + D-Mannitol 1-phosphate (R02704, EC 2.7.1.197). Catalysed by mannitol PTS system EIIA component: BSQ50_05695; mannitol PTS system EIICBA or EIICB component: BSQ50_05685.
- beta-D-Fructose 6-phosphate <=> alpha-D-Glucose 6-phosphate. alpha-D-Glucose 6-phosphate <=> beta-D-Fructose 6-phosphate (R02740, EC 5.3.1.9). Catalysed by glucose-6-phosphate isomerase: pgi.
- 2-Deoxy-D-ribose 5-phosphate <=> Deoxyribose. 2-Deoxy-D-ribose 5-phosphate + ADP <=> Deoxyribose + ATP (R02750, EC 2.7.1.15). Catalysed by ribokinase: BSQ50_10085.
- 3-Oxoacyl-[acyl-carrier protein] <=> (3R)-3-Hydroxyacyl-[acyl-carrier protein]. (3R)-3-Hydroxyacyl-[acyl-carrier protein] + NADP+ <=> 3-Oxoacyl-[acyl-carrier protein] + NADPH + H+ (R02767, EC 1.1.1.100). Catalysed by 3-oxoacyl-[acyl-carrier protein] reductase: BSQ50_00780, BSQ50_02855, BSQ50_02950, BSQ50_09820.
- (3R)-3-Hydroxyacyl-[acyl-carrier protein] <=> trans-2,3-Dehydroacyl-[acyl-carrier protein]. (3R)-3-Hydroxyacyl-[acyl-carrier protein] <=> trans-2,3-Dehydroacyl-[acyl-carrier protein] + H2O (R10208, EC 4.2.1.59). Catalysed by 3-hydroxyacyl-[acyl-carrier-protein] dehydratase: BSQ50_02925, BSQ50_02965.
- UDP-N-acetylmuramoyl-L-alanine <=> UDP-N-acetylmuramoyl-L-alanyl-D-glutamate. ATP + UDP-N-acetylmuramoyl-L-alanine + D-Glutamate <=> ADP + Orthophosphate + UDP-N-acetylmuramoyl-L-alanyl-D-glutamate (R02783, EC 6.3.2.9). Catalysed by UDP-N-acetylmuramoylalanine--D-glutamate ligase: murD (BSQ50_07100).
- UDP-N-acetylmuramoyl-L-alanyl-gamma-D-glutamyl-L-lysine <=> UDPMurNAc(oyl-L-Ala-D-gamma-Glu-L-Lys-D-Ala-D-Ala). ATP + UDP-N-acetylmuramoyl-L-alanyl-gamma-D-glutamyl-L-lysine + D-Alanyl-D-alanine <=> ADP + Orthophosphate + UDPMurNAc(oyl-L-Ala-D-gamma-Glu-L-Lys-D-Ala-D-Ala) (R04573, EC 6.3.2.10). Catalysed by UDP-N-acetylmuramoyl-tripeptide--D-alanyl-D-alanine ligase: BSQ50_01920.
- UDPMurNAc(oyl-L-Ala-D-gamma-Glu-L-Lys-D-Ala-D-Ala) <=> MurAc(oyl-L-Ala-D-gamma-Glu-L-Lys-D-Ala-D-Ala)-diphospho-undecaprenol. UDPMurNAc(oyl-L-Ala-D-gamma-Glu-L-Lys-D-Ala-D-Ala) + di-trans,poly-cis-Undecaprenyl phosphate <=> UMP + MurAc(oyl-L-Ala-D-gamma-Glu-L-Lys-D-Ala-D-Ala)-diphospho-undecaprenol (R05629, EC 2.7.8.13). Catalysed by phospho-N-acetylmuramoyl-pentapeptide-transferase: BSQ50_07105.
- MurAc(oyl-L-Ala-D-gamma-Glu-L-Lys-D-Ala-D-Ala)-diphospho-undecaprenol <=> Undecaprenyl-diphospho-N-acetylmuramoyl-(N-acetylglucosamine)-L-alanyl-gamma-D-glutamyl-L-lysyl-D-alanyl-D-alanine. MurAc(oyl-L-Ala-D-gamma-Glu-L-Lys-D-Ala-D-Ala)-diphospho-undecaprenol + UDP-N-acetyl-alpha-D-glucosamine <=> Undecaprenyl-diphospho-N-acetylmuramoyl-(N-acetylglucosamine)-L-alanyl-gamma-D-glutamyl-L-lysyl-D-alanyl-D-alanine + UDP (R05662, EC 2.4.1.227). Catalysed by UDP-N-acetylglucosamine--N-acetylmuramyl-(pentapeptide) pyrophosphoryl-undecaprenol N-acetylglucosamine transferase: BSQ50_07095.
- Undecaprenyl-diphospho-N-acetylmuramoyl-(N-acetylglucosamine)-L-alanyl-gamma-D-glutamyl-L-lysyl-D-alanyl-D-alanine <=> Undecaprenyl-diphospho-N-acetylmuramoyl-(N-acetylglucosamine)-L-alanyl-D-isoglutaminyl-L-lysyl-D-alanyl-D-alanine. ATP + Undecaprenyl-diphospho-N-acetylmuramoyl-(N-acetylglucosamine)-L-alanyl-gamma-D-glutamyl-L-lysyl-D-alanyl-D-alanine + Ammonia <=> ADP + Orthophosphate + Undecaprenyl-diphospho-N-acetylmuramoyl-(N-acetylglucosamine)-L-alanyl-D-isoglutaminyl-L-lysyl-D-alanyl-D-alanine (R05030, EC 6.3.5.13). Catalysed by lipid II isoglutaminyl synthase (glutamine-hydrolysing): BSQ50_03800; lipid II isoglutaminyl synthase (glutamine-hydrolysing): BSQ50_03805.
- XTP <=> Xanthosine 5'-phosphate. XTP + H2O <=> Xanthosine 5'-phosphate + Diphosphate (R02720, EC 3.6.1.66). Catalysed by XTP/dITP diphosphohydrolase: BSQ50_03055.
- L-Sorbose <=> Sorbose 1-phosphate. Protein N(pi)-phospho-L-histidine + L-Sorbose <=> Protein histidine + Sorbose 1-phosphate (R04076, EC 2.7.1.206). Catalysed by sorbose PTS system EIIA component: BSQ50_04820; sorbose PTS system EIIB component: BSQ50_04825; sorbose PTS system EIIC component: BSQ50_04830; sorbose PTS system EIID component: BSQ50_04835.
- Pantetheine <=> Pantetheine 4'-phosphate. ATP + Pantetheine <=> ADP + Pantetheine 4'-phosphate (R02971, EC 2.7.1.33). Catalysed by type I pantothenate kinase: BSQ50_00890.
- 3-Mercaptolactate <=> Mercaptopyruvate. 3-Mercaptolactate + NAD+ <=> Mercaptopyruvate + NADH + H+ (R03104, EC 1.1.1.27). Catalysed by L-lactate dehydrogenase: BSQ50_01955, BSQ50_05430, BSQ50_08630.
- UDP-N-acetylmuramoyl-L-alanine <=> UDP-N-acetylmuramate. ATP + UDP-N-acetylmuramate + L-Alanine <=> ADP + Orthophosphate + UDP-N-acetylmuramoyl-L-alanine (R03193, EC 6.3.2.8). Catalysed by UDP-N-acetylmuramate--alanine ligase: BSQ50_07525.
- 2',3'-Cyclic AMP <=> 3'-AMP. 2',3'-Cyclic AMP + H2O <=> 3'-AMP (R03537, EC 3.1.4.16). Catalysed by 2',3'-cyclic-nucleotide 2'-phosphodiesterase: BSQ50_02885.
- 2',3'-Cyclic UMP <=> 3'-UMP. 2',3'-Cyclic UMP + H2O <=> 3'-UMP (R03538, EC 3.1.4.16). Catalysed by 2',3'-cyclic-nucleotide 2'-phosphodiesterase: BSQ50_02885.
- Carbamate <=> Carbamoyl phosphate. ATP + Carbamate <=> ADP + Carbamoyl phosphate (R01395, EC 2.7.2.2, 6.3.5.5). Catalysed by carbamate kinase: BSQ50_08690, BSQ50_10255; carbamoyl-phosphate synthase large subunit: BSQ50_04330; carbamoyl-phosphate synthase small subunit: BSQ50_04325.
- D-Allose 6-phosphate <=> D-Allulose 6-phosphate (R09030, EC 5.3.1.6). Catalysed by ribose 5-phosphate isomerase B: BSQ50_04870, BSQ50_08850.
- L-Selenocysteine <=> L-Alanine + Hydrogen selenide. L-Selenocysteine + Reduced acceptor <=> Hydrogen selenide + L-Alanine + Acceptor (R03599, EC 4.4.1.16). Catalysed by cysteine desulfurase / selenocysteine lyase: BSQ50_03920.
- Phylloquinone <=> Phylloquinol. Phylloquinone + NADH + H+ <=> Phylloquinol + NAD+ (R03816, EC 1.6.5.2). Catalysed by NAD(P)H dehydrogenase (quinone): BSQ50_05055, BSQ50_11185.
- Glutaminyl-tRNA <=> L-Glutamyl-tRNA(Gln). Glutaminyl-tRNA + L-Glutamate + Orthophosphate + ADP <=> L-Glutamyl-tRNA(Gln) + L-Glutamine + ATP + H2O (R03905, EC 6.3.5.7). Catalysed by aspartyl-tRNA(Asn)/glutamyl-tRNA(Gln) amidotransferase subunit A: gatA (BSQ50_01555); aspartyl-tRNA(Asn)/glutamyl-tRNA(Gln) amidotransferase subunit B: BSQ50_01560; aspartyl-tRNA(Asn)/glutamyl-tRNA(Gln) amidotransferase subunit C: BSQ50_01550.
- L-Glutamyl-tRNA(Gln) <=> L-Glutamate. ATP + L-Glutamate + tRNA(Gln) <=> AMP + Diphosphate + L-Glutamyl-tRNA(Gln) (R03651, EC 6.1.1.24). Catalysed by nondiscriminating glutamyl-tRNA synthetase: BSQ50_02145.
- 2',3'-Cyclic CMP <=> 3'-CMP. 2',3'-Cyclic CMP + H2O <=> 3'-CMP (R03929, EC 3.1.4.16). Catalysed by 2',3'-cyclic-nucleotide 2'-phosphodiesterase: BSQ50_02885.
- 4-Hydroxyphenylethanol <=> 4-Hydroxyphenylacetaldehyde. 4-Hydroxyphenylethanol + NAD+ <=> 4-Hydroxyphenylacetaldehyde + NADH + H+ (R04304, EC 1.1.1.90). Catalysed by aryl-alcohol dehydrogenase: BSQ50_09675, BSQ50_09870.
- L-Selenocystathionine <=> Selenohomocysteine. L-Selenocystathionine + H2O <=> Selenohomocysteine + Ammonia + Pyruvate (R04941, EC 4.4.1.13). Catalysed by cysteine-S-conjugate beta-lyase: BSQ50_03715, BSQ50_06365; cysteine-S-conjugate beta-lyase: BSQ50_09160.
- Selenohomocysteine <=> L-Selenomethionine. Selenohomocysteine + 5-Methyltetrahydropteroyltri-L-glutamate <=> L-Selenomethionine + Tetrahydropteroyltri-L-glutamate (R09365, EC 2.1.1.14). Catalysed by 5-methyltetrahydropteroyltriglutamate--homocysteine methyltransferase: BSQ50_04045.
- L-Selenomethionine <=> Selenomethionyl-tRNA(Met). ATP + L-Selenomethionine + tRNA(Met) <=> AMP + Diphosphate + Selenomethionyl-tRNA(Met) (R04773, EC 6.1.1.10). Catalysed by methionyl-tRNA synthetase: BSQ50_01735.
- 2',3'-Cyclic GMP <=> Guanosine 3'-phosphate. 2',3'-Cyclic GMP + H2O <=> Guanosine 3'-phosphate (R05135, EC 3.1.4.16). Catalysed by 2',3'-cyclic-nucleotide 2'-phosphodiesterase: BSQ50_02885.
- trans-3-Chloroallyl aldehyde <=> trans-3-Chloro-2-propene-1-ol. trans-3-Chloro-2-propene-1-ol + NAD+ <=> trans-3-Chloroallyl aldehyde + NADH + H+ (R05233, EC 1.1.1.1). Catalysed by acetaldehyde dehydrogenase / alcohol dehydrogenase: BSQ50_04565.
- cis-3-Chloroallyl aldehyde <=> cis-3-Chloro-2-propene-1-ol. cis-3-Chloro-2-propene-1-ol + NAD+ <=> cis-3-Chloroallyl aldehyde + NADH + H+ (R05234, EC 1.1.1.1). Catalysed by acetaldehyde dehydrogenase / alcohol dehydrogenase: BSQ50_04565.
- 4-Chlorocatechol <=> 5-Chloro-2-hydroxymuconic semialdehyde. 4-Chlorocatechol + Oxygen <=> 5-Chloro-2-hydroxymuconic semialdehyde (R05406, EC 1.13.11.2). Catalysed by catechol 2,3-dioxygenase: BSQ50_10805.
- D-Sorbitol <=> Sorbitol 6-phosphate. Protein N(pi)-phospho-L-histidine + D-Sorbitol <=> Protein histidine + Sorbitol 6-phosphate (R05820, EC 2.7.1.198). Catalysed by glucitol/sorbitol PTS system EIIA component: BSQ50_02810, BSQ50_04555; glucitol/sorbitol PTS system EIIB component: BSQ50_04550; glucitol/sorbitol PTS system EIIC component: srlA (BSQ50_04545).
- Sorbitol 6-phosphate <=> Sorbose 1-phosphate. Sorbitol 6-phosphate + NADP+ <=> Sorbose 1-phosphate + NADPH + H+ (R03234, EC 1.1.1.-). Catalysed by L-sorbose 1-phosphate reductase: BSQ50_04805.
- Sorbitol 6-phosphate <=> D-Fructose 6-phosphate. Sorbitol 6-phosphate + NAD+ <=> D-Fructose 6-phosphate + NADH + H+ (R07133, EC 1.1.1.140). Catalysed by sorbitol-6-phosphate 2-dehydrogenase: BSQ50_04530, BSQ50_04815.
- (R)-Lipoate <=> Lipoyl-AMP. ATP + (R)-Lipoate <=> Diphosphate + Lipoyl-AMP (R07770, EC 6.3.1.20). Catalysed by lipoate---protein ligase: BSQ50_00265, BSQ50_10535.
- N-Acetyl-D-galactosamine <=> N-Acetyl-D-galactosamine 6-phosphate. N-Acetyl-D-galactosamine + Protein N(pi)-phospho-L-histidine <=> N-Acetyl-D-galactosamine 6-phosphate + Protein histidine (R08366, EC 2.7.1.-). Catalysed by N-acetylgalactosamine PTS system EIIA component: BSQ50_05045, BSQ50_10005.
- D-Galactosamine <=> D-Galactosamine 6-phosphate. D-Galactosamine + Protein N(pi)-phospho-L-histidine <=> D-Galactosamine 6-phosphate + Protein histidine (R08367, EC 2.7.1.-). Catalysed by N-acetylgalactosamine PTS system EIIA component: BSQ50_05045, BSQ50_10005; galactosamine PTS system EIIB component: BSQ50_05030; galactosamine PTS system EIIC component: BSQ50_05035; galactosamine PTS system EIID component: BSQ50_05040.
- 1D-chiro-Inositol <=> 1-Keto-D-chiro-inositol. 1D-chiro-Inositol + NAD+ <=> 1-Keto-D-chiro-inositol + NADH + H+ (R09951, EC 1.1.1.369). Catalysed by myo-inositol 2-dehydrogenase / D-chiro-inositol 1-dehydrogenase: BSQ50_05805, BSQ50_05810, BSQ50_10510.
- (S)-2-Aminobutanoate <=> 2-Oxobutanoate. (S)-2-Aminobutanoate + 2-Oxoglutarate <=> 2-Oxobutanoate + L-Glutamate (R10991, EC 2.6.1.42). Catalysed by branched-chain amino acid aminotransferase: BSQ50_08635.
- (S)-2-Aminobutanoate <=> gamma-L-Glutamyl-L-2-aminobutyrate. ATP + L-Glutamate + (S)-2-Aminobutanoate <=> ADP + Orthophosphate + gamma-L-Glutamyl-L-2-aminobutyrate (R10993, EC 6.3.2.2). Catalysed by glutamate---cysteine ligase: BSQ50_04035.
- (R)-Lipoate <=> Enzyme N6-(lipoyl)lysine. ATP + (R)-Lipoate + [Lipoyl-carrier protein]-L-lysine <=> Protein N6-(lipoyl)lysine + AMP + Diphosphate (R11143, EC 6.3.1.20). Catalysed by lipoate---protein ligase: BSQ50_00265, BSQ50_10535.
- Isomaltose <=> D-Glucose. Isomaltose + H2O <=> alpha-D-Glucose + D-Glucose (R01718, EC 3.2.1.10). Catalysed by oligo-1,6-glucosidase: BSQ50_08825, BSQ50_10560.
- Acyl-[acyl-carrier protein] <=> Acyl phosphate. Acyl-[acyl-carrier protein] + Orthophosphate <=> Acyl phosphate + Acyl-carrier protein (R12240, EC 2.3.1.274). Catalysed by phosphate acyltransferase: BSQ50_07215.
- (R)-Lipoate <=> Lipoylprotein. ATP + (R)-Lipoate + Glycine cleavage system H <=> Lipoylprotein + AMP + Diphosphate (R12433, EC 6.3.1.20). Catalysed by lipoate---protein ligase: BSQ50_00265, BSQ50_10535.
- Dihydrolipoate <=> Dihydrolipoyl-AMP. ATP + Dihydrolipoate <=> Dihydrolipoyl-AMP + Diphosphate (R12434). Catalysed by lipoate---protein ligase: BSQ50_00265, BSQ50_10535.
- Acyl-[acyl-carrier protein] + Malonyl-[acyl-carrier protein] <=> 3-Oxoacyl-[acyl-carrier protein] + CO2 + Acyl-carrier protein (R02768, EC 2.3.1.179). Catalysed by 3-oxoacyl-[acyl-carrier-protein] synthase II: BSQ50_02955.

[Other genes on the map]
- BSQ50_03835: F0F1 ATP synthase subunit A [K02108]
- BSQ50_03845: ATP synthase F0 subunit B [K02109]
- BSQ50_03840: F0F1 ATP synthase subunit C [K02110]
- BSQ50_03855: F0F1 ATP synthase subunit alpha [K02111; EC 7.1.2.2, 7.2.2.1]
- BSQ50_03865: F0F1 ATP synthase subunit beta [K02112; EC 7.1.2.2, 7.2.2.1]
- BSQ50_03850: F0F1 ATP synthase subunit delta [K02113]
- BSQ50_03870: F0F1 ATP synthase subunit epsilon [K02114]
- BSQ50_03860: F0F1 ATP synthase subunit gamma [K02115]
- BSQ50_01820: glucosamine-6-phosphate deaminase [K02564; EC 3.5.99.6]
- BSQ50_08130: UDP-D-galactose--(glucosyl)lipopolysaccharide-1,6-D-galactosyltransferase [K02840; EC 2.4.1.-]
- BSQ50_11845: UDP-D-galactose--(glucosyl)lipopolysaccharide-1,6-D-galactosyltransferase [K02840; EC 2.4.1.-]
- BSQ50_11385: FAD-dependent oxidoreductase [K03885; EC 1.6.5.9]
- BSQ50_04255: carboxypeptidase [K05366; EC 2.4.99.28, 3.4.16.4]
- BSQ50_10325: D-alanyl-D-alanine carboxypeptidase [K07258; EC 3.4.16.4]
- BSQ50_07115: penicillin-binding protein [K08724]
- BSQ50_01485: aspartate aminotransferase [K08969; EC 2.6.1.117]
- BSQ50_07595: carboxypeptidase [K12555; EC 2.4.99.28, 3.4.16.4]
- BSQ50_07345: penicillin-binding protein [K21465]

Name of this pathway: Metabolic pathways - Liquorilactobacillus nagelii
KEGG pathway lng01100

[Modules complete in this genome]
- Cysteine biosynthesis, serine => cysteine (M00021)
- Riboflavin biosynthesis, plants and bacteria, GTP => riboflavin/FMN/FAD (M00125)
- C10-C20 isoprenoid biosynthesis, bacteria (M00364)
- Histidine biosynthesis, PRPP => histidine (M00026)
- Ornithine biosynthesis, glutamate => ornithine (M00028)
- De novo purine biosynthesis, PRPP + glutamine => IMP (M00048)
- Adenine ribonucleotide biosynthesis, IMP => ADP,ATP (M00049)
- Guanine ribonucleotide biosynthesis, IMP => GDP,GTP (M00050)
- Pyrimidine ribonucleotide biosynthesis, UMP => UDP/UTP,CDP/CTP (M00052)
- Deoxyribonucleotide biosynthesis, ADP/GDP/CDP/UDP => dATP/dGTP/dCTP/dUTP (M00053)
- Glucuronate degradation, glucuronate => pyruvate + glyceraldehyde-3P (M00061)
- C1-unit interconversion, prokaryotes (M00140)
- Citrate cycle, first carbon oxidation, oxaloacetate => 2-oxoglutarate (M00010)
- Glycolysis, core module involving three-carbon compounds (M00002)
- PRPP biosynthesis, ribose-5P => PRPP (M00005)
- Pentose phosphate pathway, oxidative phase, glucose-6P => ribulose-5P (M00006)
- Glycolysis (Embden-Meyerhof pathway), glucose => pyruvate (M00001)
- Lysine biosynthesis, acetyl-DAP pathway, aspartate => lysine (M00525)
- Proline biosynthesis, glutamate => proline (M00015)
- Threonine biosynthesis, aspartate => homoserine => threonine (M00018)
- Coenzyme A biosynthesis, pantothenate => CoA (M00120)
- UDP-Glc biosynthesis, Glc => UDP-Glc (M00549)
- Galactose degradation, Leloir pathway, galactose => alpha-D-glucose-1P (M00632)
- UDP-Gal biosynthesis, Gal => UDP-Gal (M00554)
- Galacturonate degradation, bacteria, galacturonate => pyruvate + glyceraldehyde-3P (M00631)
- F-type ATPase, prokaryotes and chloroplasts (M00157)
- Phosphate acetyltransferase-acetate kinase pathway, acetyl-CoA => acetate (M00579)
- Leucine biosynthesis, 2-oxoisovalerate => 2-oxoisocaproate (M00432)
- Fatty acid biosynthesis, initiation (M00082)
- Fatty acid biosynthesis, elongation (M00083)
- Pyruvate oxidation, pyruvate => acetyl-CoA (M00307)
- Arginine biosynthesis, ornithine => arginine (M00844)
- dTDP-L-Rha biosynthesis, Glc-1P => dTDP-L-Rha (M00793)
- Glycogen biosynthesis, glucose-1P => glycogen/starch (M00854)
- Pyrimidine deoxyribonucleotide biosynthesis, UDP => dTTP (M00938)
- UDP-GlcNAc biosynthesis, prokaryotes, Fru-6P => UDP-GlcNAc (M00909)
- UDP-MurNAc biosynthesis, Fru-6P => UDP-MurNAc (M00995)
- UDP-Galf biosynthesis, UDP-Glc => UDP-Galf (M01004)

[Related pathways]
- Glycolysis / Gluconeogenesis; Citrate cycle (TCA cycle); Pentose phosphate pathway; Pentose and glucuronate interconversions; Fructose and mannose metabolism; Galactose metabolism; Ascorbate and aldarate metabolism; Fatty acid biosynthesis; Fatty acid elongation; Fatty acid degradation; Ubiquinone and other terpenoid-quinone biosynthesis; Oxidative phosphorylation; Arginine biosynthesis; Purine metabolism; Pyrimidine metabolism; Alanine, aspartate and glutamate metabolism; Glycine, serine and threonine metabolism; Monobactam biosynthesis; Cysteine and methionine metabolism; Valine, leucine and isoleucine degradation; Valine, leucine and isoleucine biosynthesis; Lysine biosynthesis; Lysine degradation; Penicillin and cephalosporin biosynthesis; Arginine and proline metabolism; Carbapenem biosynthesis; Histidine metabolism; Tyrosine metabolism; Phenylalanine metabolism; Benzoate degradation; Tryptophan metabolism; Phenylalanine, tyrosine and tryptophan biosynthesis; Novobiocin biosynthesis; Taurine and hypotaurine metabolism; Selenocompound metabolism; Cyanoamino acid metabolism; D-Amino acid metabolism; Glutathione metabolism; Starch and sucrose metabolism; Amino sugar and nucleotide sugar metabolism; Streptomycin biosynthesis; Polyketide sugar unit biosynthesis; Acarbose and validamycin biosynthesis; Lipopolysaccharide biosynthesis; O-Antigen nucleotide sugar biosynthesis; O-Antigen repeat unit biosynthesis; Exopolysaccharide biosynthesis; Peptidoglycan biosynthesis; Teichoic acid biosynthesis; Glycerolipid metabolism; Inositol phosphate metabolism; Glycerophospholipid metabolism; Pyruvate metabolism; Xylene degradation; Chloroalkane and chloroalkene degradation; Naphthalene degradation; Glyoxylate and dicarboxylate metabolism; Propanoate metabolism; Butanoate metabolism; C5-Branched dibasic acid metabolism; One carbon pool by folate; Methane metabolism; Carbon fixation by Calvin cycle; Other carbon fixation pathways; Thiamine metabolism; Riboflavin metabolism; Vitamin B6 metabolism; Nicotinate and nicotinamide metabolism; Pantothenate and CoA biosynthesis; Biotin metabolism; Lipoic acid metabolism; Folate biosynthesis; Porphyrin metabolism; Terpenoid backbone biosynthesis; Nitrogen metabolism; Sulfur metabolism
